AGORA2 Escherichia coli E128010: Pyrimidine synthesis
Organism: Escherichia coli E128010
23 reactions and 21 genes.

- 2 ATP + L-glutamine + H2O + Bicarbonate -> 2 ADP + Carbamoyl phosphate + L-glutamate + 2 H+ + phosphate in the cytosol. Carbamoyl-Phosphate Synthase (Glutamine-Hydrolysing) (EC 6.3.5.5), encoded by 670894.3.3628_1.peg or 670894.3.3629_4.peg. Rhea 18636; KEGG R00575; MetaNetX MNXR96485.
- L-aspartate + Carbamoyl phosphate -> N-Carbamoyl-L-aspartate + H+ + phosphate in the cytosol. aspartate carbamoyltransferase (EC 2.1.3.2), encoded by 670894.3.1815_5.peg. Rhea 20016; KEGG R01397; MetaNetX MNXR96080.
- (S)-dihydroorotate + H2O <-> N-Carbamoyl-L-aspartate + H+ in the cytosol. Dihydroorotase (EC 3.5.2.3), encoded by 670894.3.102_6.peg. Rhea 24299; KEGG R01993; MetaNetX MNXR97428.
- ATP + L-glutamine + H2O + UTP -> ADP + CTP + L-glutamate + 2 H+ + phosphate in the cytosol. CTP Synthase (Glutamine) (EC 6.3.4.2), encoded by 670894.3.3757_19.peg. Rhea 26429; KEGG R00573; MetaNetX MNXR96945.
- (S)-dihydroorotate + Ubiquinone-8 -> Orotate + Ubiquinol-8 in the cytosol. dihydoorotic acid dehydrogenase (quinone8) (EC 1.3.5.2), encoded by 670894.3.4126_12.peg. MetaNetX MNXR68704.
- Orotate + 5-Phospho-alpha-D-ribose 1-diphosphate -> Orotidine 5-phosphate + Diphosphate in the cytosol. Orotidine-5-phosphate pyrophosphate phosphoribosyltransferase (EC 2.4.2.10), encoded by 670894.3.2971_13.peg. MetaNetX MNXR69599.
- H+ + Orotidine 5-phosphate -> CO2 + UMP in the cytosol. Orotidine-5-Phosphate Decarboxylase (EC 4.1.1.23), encoded by 670894.3.1413_14.peg. Rhea 11599; KEGG R00965; MetaNetX MNXR102190.
- (S)-dihydroorotate + Menaquinone 8 -> Menaquinol 8 + Orotate in the cytosol. dihydroorotic acid (menaquinone-8) (EC 1.3.5.2), encoded by 670894.3.4126_12.peg. MetaNetX MNXR26702.
- ATP + Uridine -> ADP + H+ + UMP in the cytosol. Uridine Kinase (ATP:Uridine) (EC 2.7.1.213, 2.7.1.48), encoded by ECE128010_RS15640 or WP_001295424.1 or (WP_000808376.1 or ECE128010_RS07455). KEGG R00964; MetaNetX MNXR105162.
- Cytidine + dCTP -> CMP + dCDP + H+ in the cytosol. cytidine kinase (dCTP:Cytidine) (EC 2.7.1.48), encoded by ECE128010_RS15640 or (WP_000808376.1 or ECE128010_RS07455). MetaNetX MNXR73903.
- Cytidine + dUTP -> CMP + dUDP + H+ in the cytosol. cytidine kinase (dUTP:Cytidine) (EC 2.7.1.48), encoded by ECE128010_RS15640 or (WP_000808376.1 or ECE128010_RS07455). MetaNetX MNXR73904.
- Cytidine + dATP -> CMP + dADP + H+ in the cytosol. cytidine kinase (dATP:Cytidine) (EC 2.7.1.48), encoded by ECE128010_RS15640 or (WP_000808376.1 or ECE128010_RS07455). MetaNetX MNXR59265.
- Cytidine + dGTP -> CMP + dGDP + H+ in the cytosol. cytidine kinase (dGTP:Cytidine) (EC 2.7.1.48), encoded by ECE128010_RS15640 or (ECE128010_RS07455 or WP_000808376.1). MetaNetX MNXR73843.
- Cytidine + dTTP -> CMP + dTDP + H+ in the cytosol. cytidine kinase (dTTP:Cytidine) (EC 2.7.1.48), encoded by ECE128010_RS15640 or (WP_000808376.1 or ECE128010_RS07455). MetaNetX MNXR73844.
- GTP + Uridine -> GDP + H+ + UMP in the cytosol. uridine kinase (GTP:Uridine) (EC 2.7.1.48), encoded by ECE128010_RS15640 or WP_001295424.1 or (ECE128010_RS07455 or WP_000808376.1). KEGG R00968; MetaNetX MNXR105163.
- ITP(3-) + Uridine -> H+ + IDP(3-) + UMP in the cytosol. uridine kinase (ITP:Uridine) (EC 2.7.1.48), encoded by ECE128010_RS15640 or WP_001295424.1 or (ECE128010_RS07455 or WP_000808376.1). KEGG R00970; MetaNetX MNXR105164.
- Uridine + UTP -> H+ + UDP + UMP in the cytosol. uridine kinase (UTP:Uridine) (EC 2.7.1.48), encoded by ECE128010_RS15640 or (WP_000808376.1 or ECE128010_RS07455). MetaNetX MNXR73712.
- dCTP + Uridine -> dCDP + H+ + UMP in the cytosol. uridine kinase (dCTP:Uridine) (EC 2.7.1.48), encoded by ECE128010_RS15640 or (WP_000808376.1 or ECE128010_RS07455). MetaNetX MNXR73895.
- dUTP + Uridine -> dUDP + H+ + UMP in the cytosol. uridine kinase (dUTP:Uridine) (EC 2.7.1.48), encoded by ECE128010_RS15640 or (WP_000808376.1 or ECE128010_RS07455). MetaNetX MNXR73896.
- dATP + Uridine -> dADP + H+ + UMP in the cytosol. uridine kinase (dATP:Uridine) (EC 2.7.1.48), encoded by ECE128010_RS15640 or (WP_000808376.1 or ECE128010_RS07455). MetaNetX MNXR59266.
- dGTP + Uridine -> dGDP + H+ + UMP in the cytosol. uridine kinase (dGTP:Uridine) (EC 2.7.1.48), encoded by ECE128010_RS15640 or (WP_000808376.1 or ECE128010_RS07455). MetaNetX MNXR73814.
- dTTP + Uridine -> dTDP + H+ + UMP in the cytosol. uridine kinase (dTTP:Uridine) (EC 2.7.1.48), encoded by ECE128010_RS15640 or (WP_000808376.1 or ECE128010_RS07455). MetaNetX MNXR73845.
- alpha-D-Ribose 5-phosphate + uracil <-> H2O + Pseudouridine 5-phosphate in the cytosol. yUMP synthetase (EC 4.2.1.70), encoded by (ECE128010_RS20685 and ECE128010_RS14485) or (ECE128010_RS23530 and ECE128010_RS17905 and ECE128010_RS15090 and ECE128010_RS08010 and (ECE128010_RS23765 or WP_000846343.1) and ECE128010_RS03895). MetaNetX MNXR70083.